1384484.3 (emmamglass/ProbioticsAndWomensHealth): beta-Alanine metabolism
Organism: Adlercreutzia equolifaciens DSM 19450
5 reactions and 6 genes.
The model file names no subsystems; reactions are grouped by the subsystem or pathway that their identifiers have in BiGG, VMH, KEGG or MetaCyc, so a group may be only a fragment of its pathway.
Identifiers like aeq:AEQU_0810 are KEGG genes, often of other species, which seem to stand in for this genome's matching genes.

reaction | equation | compartment | EC | gene rule | PMID
rxn00346_c: L-Aspartate 1-Carboxy-Lyase (Beta-Alanine-Forming) | L-Aspartate + H+ → beta-Alanine + CO2 | cytosol | 4.1.1.11, 4.1.1.15 | aeq:AEQU_0810 | -
rxn35352_c: Pantoate:Beta-Alanine Ligase (Amp-Forming) | ATP + beta-Alanine + Pantoate → PPi + AMP + 2 H+ + PAN | cytosol | 6.3.2.1 | aeq:AEQU_0809 | -
rxn31895_c: 3-aminopropanal:NAD+ oxidoreductase | 3-Aminopropanal + H2O + NAD ⇌ NADH + 2 H+ + beta-Alanine | cytosol | 1.2.1.-, 1.2.1.19, 1.2.1.3 | aeq:AEQU_0088 | -
rxn32064_c: 3-Hydroxypropionyl-CoA hydro-lyase | 3-Hydroxypropanoyl-CoA ⇌ H2O + Acrylyl-CoA | cytosol | 4.2.1.116, 4.2.1.17 | mphl:MPHLCCUG_01533 | -
rxn32155_c: Propanoyl-Coa:(Acceptor) 2,3-Oxidoreductase | Acrylyl-CoA + FADH2 → FAD + Propionyl-CoA | cytosol | 1.3.99.3 | aeq:AEQU_0943 or salr:FQU85_01460 | -

Genes: aeq:AEQU_0809, aeq:AEQU_0810, aeq:AEQU_0943, salr:FQU85_01460, mphl:MPHLCCUG_01533, aeq:AEQU_0088